Phosphatidylcholine Biosynthesis PC(15:0/18:4(6Z,9Z,12Z,15Z)) (SMP0070047, PW071063)

Organism: Mus musculus
Category: Metabolite Pathway / Metabolic
Propagated by homology from PW015156

Description
Phosphatidylcholines (PC) are a class of phospholipids that incorporate a phosphocholine headgroup into a diacylglycerol backbone. They are the most abundant phospholipid in eukaryotic cell membranes and has both structural and signalling roles. In eukaryotes, there exist two phosphatidylcholine biosynthesis pathways: the Kennedy pathway and the methylation pathway. The Kennedy pathway begins with the direct phosphorylation of free choline into phosphocholine followed by conversion into CDP-choline and subsequently phosphatidylcholine. It is the major synthesis route in animals. The methylation pathway involves the 3 successive methylations of phosphatidylethanolamine to form phosphatidylcholine. The first reaction of the Kennedy pathway involves the cytosol-localized enzyme choline/ethanolamine kinase catalyzing the conversion of choline into phosphocholine. Second, choline-phosphate cytidylyltransferase, localized to the endoplasmic reticulum membrane, catalyzes the conversion of phosphocholine to CDP-choline. Last, choline/ethanolaminephosphotransferase catalyzes phosphatidylcholine biosynthesis from CDP-choline. It requires either magnesium or manganese ions as cofactors. A parallel Kennedy pathway forms phosphatidylethanolamine from ethanolamine - the only difference being a different enzyme, ethanolamine-phosphate cytidylyltransferase, catalyzing the second step. Phosphatidylethanolamine is also synthesized from phosphatidylserine in the mitochondrial membrane by phosphatidylserine decarboxylase. Phosphatidylethanolamine funnels into the methylation pathway in which phosphatidylethanolamine N-methyltransferase (PEMT) then catalyzes three sequential N-methylation steps to convert phosphatidylethanolamine to phosphatidylcholine. PEMT uses S-adenosyl-L-methionine as a methyl donor.

Reactions and transport
1. PS(15:0/18:4(6Z,9Z,12Z,15Z)) => Carbon dioxide + PE(15:0/18:4(6Z,9Z,12Z,15Z)); catalysed by Phosphatidylserine decarboxylase proenzyme, mitochondrial (Pisd)
2. Transport: PE(15:0/18:4(6Z,9Z,12Z,15Z)) [Endoplasmic Reticulum Membrane] => PE(15:0/18:4(6Z,9Z,12Z,15Z)) [Mitochondrial membrane]
3. Transport: PE(15:0/18:4(6Z,9Z,12Z,15Z)) [Mitochondrial Inner Membrane] => PE(15:0/18:4(6Z,9Z,12Z,15Z)) [Mitochondrial membrane]
4. PE(15:0/18:4(6Z,9Z,12Z,15Z)) + S-Adenosylmethionine => S-Adenosylhomocysteine + PE-NMe(15:0/18:4(6Z,9Z,12Z,15Z)); catalysed by Phosphatidylethanolamine N-methyltransferase (Pemt)
5. PE-NMe(15:0/18:4(6Z,9Z,12Z,15Z)) + S-Adenosylmethionine => S-Adenosylhomocysteine + PE-NMe2(15:0/18:4(6Z,9Z,12Z,15Z)); catalysed by Phosphatidylethanolamine N-methyltransferase (Pemt); EC 2.1.1.71
6. S-Adenosylmethionine + PE-NMe2(15:0/18:4(6Z,9Z,12Z,15Z)) => PC(15:0/18:4(6Z,9Z,12Z,15Z)) + S-Adenosylhomocysteine; catalysed by Phosphatidylethanolamine N-methyltransferase (Pemt); EC 2.1.1.71
7. Transport: PC(15:0/18:4(6Z,9Z,12Z,15Z)) [Endoplasmic Reticulum Membrane] => PC(15:0/18:4(6Z,9Z,12Z,15Z)) [Mitochondrial membrane]
8. Ethanolamine + Adenosine triphosphate => Adenosine diphosphate + Hydrogen Ion + O-Phosphoethanolamine; catalysed by Choline kinase alpha (Chka); EC 2.7.1.82
9. Cytidine triphosphate + O-Phosphoethanolamine => CDP-Ethanolamine + Pyrophosphate; catalysed by Ethanolamine-phosphate cytidylyltransferase (Pcyt2); EC 2.7.7.14
10. CDP-Ethanolamine + DG(15:0/18:4(6Z,9Z,12Z,15Z)/0:0) => Cytidine monophosphate + PE(15:0/18:4(6Z,9Z,12Z,15Z)); catalysed by Choline/ethanolaminephosphotransferase 1 (Cept1)
11. Choline + Adenosine triphosphate => Adenosine diphosphate + Phosphorylcholine; catalysed by Choline kinase alpha (Chka)
12. Cytidine triphosphate + Phosphorylcholine => CDP-Choline + Pyrophosphate; catalysed by Choline-phosphate cytidylyltransferase A (Pcyt1a); EC 2.7.7.15
13. CDP-Choline + DG(15:0/18:4(6Z,9Z,12Z,15Z)/0:0) => Cytidine monophosphate + PC(15:0/18:4(6Z,9Z,12Z,15Z)) + Hydrogen Ion; catalysed by Choline/ethanolaminephosphotransferase 1 (Cept1)

Proteins
Choline-phosphate cytidylyltransferase A (Pcyt1a, P49586); Ethanolamine-phosphate cytidylyltransferase (Pcyt2, Q922E4); Choline kinase alpha (Chka, O54804); Choline/ethanolaminephosphotransferase 1 (Cept1, Q8BGS7); Phosphatidylethanolamine N-methyltransferase (Pemt, Q61907); Phosphatidylserine decarboxylase proenzyme, mitochondrial (Pisd, Q8BSF4)

Metabolites
Adenosine diphosphate; Adenosine triphosphate; CDP-Choline; CDP-Ethanolamine; Carbon dioxide; Choline; Cytidine monophosphate; Cytidine triphosphate; DG(15:0/18:4(6Z,9Z,12Z,15Z)/0:0); Ethanolamine; Hydrogen Ion; O-Phosphoethanolamine; PC(15:0/18:4(6Z,9Z,12Z,15Z)); PE(15:0/18:4(6Z,9Z,12Z,15Z)); PE-NMe(15:0/18:4(6Z,9Z,12Z,15Z)); PE-NMe2(15:0/18:4(6Z,9Z,12Z,15Z)); PS(15:0/18:4(6Z,9Z,12Z,15Z)); Phosphorylcholine; Pyrophosphate; S-Adenosylhomocysteine; S-Adenosylmethionine

References
PMID 15489334, PMID 21183079, PMID 19468303, PMID 15161093, PMID 12693553